1382925.3 (emmamglass/reconstructor): Citrate cycle (TCA cycle)
Organism: Helicobacter pylori oki673
8 reactions and 9 genes.
The model file names no subsystems; reactions are grouped by the subsystem or pathway that their identifiers have in BiGG, VMH, KEGG or MetaCyc, so a group may be only a fragment of its pathway.
Gene identifiers with a prefix, such as hhr:HPSH417_00965, appear to be sequence matches in KEGG and can belong to other species.

1. Complex_II (rxn30643_c), EC 1.3.5.1
   Succinate + Q <=> Fumarate + QH2  (cytosol)
   Genes: hhr:HPSH417_00965 or hpye:HPOKI154_01030 or hpye:HPOKI154_01035 or hhe:HH_1813

2. Fumarate Hydratase (rxn33856_c), EC 4.2.1.2
   L-Malate <=> H2O + Fumarate  (cytosol)
   Genes: hpt:HPSAT_06410

3. (S)-Malate:(acceptor) oxidoreductase (rxn05815_c), EC 1.1.5.4
   L-Malate + A <=> Oxaloacetate + AH2  (cytosol)
   Genes: hpye:HPOKI154_00510

4. Citrate Synthase (rxn34204_c), EC 2.3.3.1, 2.3.3.16, 2.3.3.3
   Oxaloacetate + H2O + Acetyl-CoA => Citrate + CoA + H+  (cytosol)
   Genes: hpyc:HPOKI112_00160

5. Aconitate Hydratase (rxn33231_c), EC 4.2.1.3, 4.2.1.4
   Citrate <=> H2O + cis-Aconitate  (cytosol)
   Genes: hpye:HPOKI154_03965

6. Aconitate Hydratase, Cytoplasmic, Putative / Citrate Hydro-Lyase/Aconitase, Putative (rxn34304_c), EC 4.2.1.3
   cis-Aconitate + H2O <=> Isocitrate  (cytosol)
   Genes: hpye:HPOKI154_03965

7. Isocitrate:Nadp+ Oxidoreductase (rxn32171_c), EC 1.1.1.42
   NADP + Isocitrate <=> NADPH + H+ + Oxalosuccinate  (cytosol)
   Genes: hpyb:HPOKI102_00160

8. IDH (ambiguous) (rxn25051_c), EC 1.1.1.42, 4.1.1.-
   Oxalosuccinate + H+ => CO2 + 2-Oxoglutarate  (cytosol)
   Genes: hpyb:HPOKI102_00160